AGORA2 Streptococcus pneumoniae SPAR95, a genome-scale metabolic model of Streptococcus pneumoniae SPAR95: subsystems with one or two reactions

Benzoate degradation
1. 4-oxalocrotonate tautomerase, EC 5.3.2.6
   2-Hydroxymuconate ⇌ 4-Oxalocrotonate  (cytosol)
   Genes: SPAR95_RS09715

Butanoate metabolism
1. acetolactate decarboxylase, EC 4.1.1.5
   (S)-2-Acetolactate + H+ → (R)-Acetoin + CO2  (cytosol)
   Genes: SPAR95_RS08205
2. acetoin dehydrogenase complex, EC 2.3.1.190
   (R)-Acetoin + CoA + NAD+ ⇌ Acetaldehyde + Acetyl-CoA + H+ + NADH  (cytosol)
   Genes: SPAR95_RS09060 and SPAR95_RS09055 and SPAR95_RS09065 and SPAR95_RS09050

Fatty acid oxidation
1. Acetyl Coenzyme A Acp Transacylase, EC 2.3.1.38
   acyl carrier protein + Acetyl-CoA ⇌ Acetyl-ACP + CoA  (cytosol)
   Genes: SPAR95_RS05190 and SPAR95_RS05215
2. Malonyl Coenzyme A-Acp Transacylase, EC 2.3.1.85
   acyl carrier protein + Malonyl-CoA ⇌ CoA + Malonyl-[acyl-carrier protein]  (cytosol)
   Genes: SPAR95_RS05205

Ascorbate and aldarate metabolism
1. L-ascorbate 6-phosphate lactonase, EC 3.1.1.-
   L-ascorbate-6-phosphate + H2O → 3-keto-L-gulonate-6-phosphate + H+  (cytosol)
   Genes: SPAR95_RS12990

Biotin metabolism
1. biotin-carboxyl-carrier-protein:carbon-dioxide ligase (ADP-forming)
   Holocarboxylase (biotin covalent bound to Lys residue of apoC) + ATP + Bicarbonate → ADP + Carboxybiotin-carboxyl-carrier protein + H+ + phosphate  (cytosol)
   Genes: SPAR95_RS12060 and SPAR95_RS05220 and unknown gene and SPAR95_RS05230

Citric acid cycle
1. fumarate reductase, EC 1.3.99.1
   Fumarate + Menaquinol 8 → Menaquinone 8 + Succinate  (cytosol)
2. fumarate reductase, EC 1.3.99.1
   2-Demethylmenaquinol 8 + Fumarate → 2-Demethylmenaquinone 8 + Succinate  (cytosol)

Nucleotide sugar metabolism
1. Glucose-1-Phosphate Thymidylyltransferase, EC 2.7.7.24
   dTTP + D-Glucose 1-phosphate + H+ → dTDP-glucose(2-) + Diphosphate  (cytosol)
   Genes: SPAR95_RS04920
2. DTDPglucose 4, 6-Dehydratase, EC 4.2.1.46
   dTDP-glucose(2-) → dTDP-4-dehydro-6-deoxy-alpha-D-glucose(2-) + H2O  (cytosol)
   Genes: SPAR95_RS04930

Lipopolysaccharide biosynthesis
1. Glucosyltransferase IV, reversible, EC 2.4.1.-
   phosphate + Sucrose ⇌ D-Fructose + D-Glucose 1-phosphate  (cytosol)
   Genes: SPAR95_RS12020
2. dTDP-4-dehydrorhamnose reductase, reversible, EC 1.1.1.133
   dTDP-4-dehydro-6-deoxy-L-mannose(2-) + H+ + NADPH ⇌ dTDP-L-rhamnose + NADP+  (cytosol)
   Genes: SPAR95_RS04935

tRNA Charging
1. glutamyl-tRNA reductase, EC 1.2.1.70
   L-Glutamyl-tRNA(Glu) + H+ + NADPH → L-Glutamate 1-semialdehyde + NADP+ + tRNA (Glu)  (cytosol)
2. Glutamyl-tRNA synthetase, EC 6.1.1.17
   ATP + L-glutamate + tRNA (Glu) → AMP + L-Glutamyl-tRNA(Glu) + Diphosphate  (cytosol)
   Genes: SPAR95_RS13080

Miscellaneous
1. Carboxylic Acid Dissociation, EC 4.2.1.1
   CO2 + H2O ⇌ H+ + Bicarbonate  (cytosol)
   Genes: SPAR95_RS03425

Biosynthesis of siderophore group nonribosomal peptides
1. isochorismatase, EC 3.3.2.1
   H2O + Isochorismate → 2,3-Dihydro-2,3-dihydroxybenzoate + Pyruvate  (cytosol)
   Genes: SPAR95_RS11195

Propanoate metabolism
1. 2-Oxobutanoate formate lyase, EC 2.3.1.54
   2-Oxobutanoate + CoA → Formate + Propanoyl-CoA  (cytosol)
   Genes: SPAR95_RS04490 or SPAR95_RS05390
2. Phosphate acetyltransferase, EC 2.3.1.8
   phosphate + Propanoyl-CoA → CoA + Propanoyl phosphate  (cytosol)
   Genes: SPAR95_RS08855

Glyoxylate and dicarboxylate metabolism
1. Phosphoglycolate Phosphatase, EC 3.1.3.18
   2-phosphonatoglycolate(3-) + H2O → glycolate + phosphate  (cytosol)
   Genes: SPAR95_RS03810

Oxidative phosphorylation
1. Inorganic Diphosphatase, EC 3.6.1.1
   H2O + Diphosphate → H+ + 2 phosphate  (cytosol)
   Genes: SPAR95_RS10180

Lipoate metabolism
1. RE1944, EC 2.3.1.65
   ATP + Lipoate ⇌ lipoyl-AMP(1-) + Diphosphate  (cytosol)
   Genes: SPAR95_RS09045

ROS detoxification
1. Superoxide Dismutase, EC 1.15.1.1
   2 H+ + 2 superoxide → Hydrogen peroxide + O2  (cytosol)
   Genes: SPAR95_RS06760
2. hydrogen peroxide reductase (thioredoxin), EC 1.11.1.7
   Hydrogen peroxide + Reduced thioredoxin → 2 H2O + Oxidized thioredoxin  (cytosol)
   Genes: SPAR95_RS11385

Others
1. Peptide-methionine thioredoxin-disulfide S-oxidoreductase
   H2O + Peptide-L-methionine + Oxidized thioredoxin ⇌ Peptide-L-methionine (R)-S-oxide + Reduced thioredoxin  (cytosol)
   Genes: SPAR95_RS08360 or SPAR95_RS06295

Sulfur metabolism
1. Thioredoxin reductase (EC 1.8.1.9)
   H+ + NADPH + Oxidized thioredoxin ⇌ NADP+ + Reduced thioredoxin  (cytosol)
   Genes: SPAR95_RS10335 or SPAR95_RS09800

Methane metabolism
1. D-Xylulose-5-phosphate:formaldehyde glycolaldehydetransferase
   formaldehyde + D-xylulose 5-phosphate(2-) ⇌ glycerone + Glyceraldehyde 3-phosphate  (cytosol)

Unassigned
1. ATP:(R)-Glycerate 3-Phosphotransferase Ec:2.7.1.31
   ATP + D-glycerate → 3-Phospho-D-glycerate + ADP + H+  (cytosol)
   Genes: SPAR95_RS08975 or SPAR95_RS05820 or SPAR95_RS11255